Phospholipid Metabolism;Inositol metabolism;Utilization of phospholipids;Phosphatidylethanolamine and phosphatidylserine metabolism in an organism or community that the file does not name
Subsystem of pkno (Chenmengpin/computational-biology), a genome-scale metabolic model of an organism or community that the file does not name. It holds 6 reactions and 1 gene.

reaction | equation | compartment | EC | gene rule | PMID
phosphatidylcholine phospholipase C (C16:0, C16:0) | H2O + phosphatidylcholine(plasmodium,C16:0,C16:0) -> Cholinephosphate + diacylglycerol(plasmodium,C16:0,C16:0) + H+ | cytosol | - | PKNH_0813300 | -
phosphatidylcholine phospholipase C (C16:0, C18:1) | H2O + phosphatidylcholine(plasmodium,C16:0,C18:1) -> Cholinephosphate + diacylglycerol(plasmodium,C16:0,C18:1) + H+ | cytosol | - | PKNH_0813300 | -
phosphatidylcholine phospholipase C (C16:0, C18:2) | H2O + phosphatidylcholine(plasmodium,C16:0,C18:2) -> Cholinephosphate + diacylglycerol(plasmodium,C16:0,C18:2) + H+ | cytosol | - | PKNH_0813300 | -
phosphatidylcholine phospholipase C (C18:1, C18:1) | H2O + phosphatidylcholine(plasmodium,C18:1,C18:1) -> Cholinephosphate + diacylglycerol(plasmodium,C18:1,C18:1) + H+ | cytosol | - | PKNH_0813300 | -
phosphatidylcholine phospholipase C (C18:1, C18:2) | H2O + phosphatidylcholine(plasmodium,C18:1,C18:2) -> Cholinephosphate + diacylglycerol(plasmodium,C18:1,C18:2) + H+ | cytosol | - | PKNH_0813300 | -
phosphatidylcholine phospholipase C (C18:2, C18:2) | H2O + phosphatidylcholine(plasmodium,C18:2,C18:2) -> Cholinephosphate + diacylglycerol(plasmodium,C18:2,C18:2) + H+ | cytosol | - | PKNH_0813300 | -